# Metabolic pathways - Klebsiella quasipneumoniae (part 3 of 11)
KEGG pathway kqu01100
Organism: Klebsiella quasipneumoniae (Prokaryotes > Bacteria > Enterobacteria > Klebsiella)
The steps and any description are KEGG's general ones. This genome's genes are matched to them by orthology.

Cobalamin biosynthesis, cobyrinate a,c-diamide => cobalamin (module M00122, complete in this genome)
8. Adenosine-GDP-cobinamide + alpha-Ribazole <=> Cobamide coenzyme. Cobamide coenzyme + GMP <=> Adenosine-GDP-cobinamide + alpha-Ribazole (R05223, EC 2.7.8.26). Catalysed by adenosylcobinamide-GDP ribazoletransferase: cobS (AVR78_21465).

Pimeloyl-ACP biosynthesis, BioC-BioH pathway, malonyl-ACP => pimeloyl-ACP (module M00572, complete in this genome)
1. Malonyl-[acyl-carrier protein] <=> Malonyl-[acp] methyl ester. S-Adenosyl-L-methionine + Malonyl-[acyl-carrier protein] <=> S-Adenosyl-L-homocysteine + Malonyl-[acp] methyl ester (R09543, EC 2.1.1.197). Catalysed by malonyl-CoA O-methyltransferase: AVR78_12715.
2. Malonyl-[acp] methyl ester <=> 3-Ketoglutaryl-[acp] methyl ester. Malonyl-[acp] methyl ester + Malonyl-[acyl-carrier protein] <=> 3-Ketoglutaryl-[acp] methyl ester + CO2 + Acyl-carrier protein (R10115, EC 2.3.1.179, 2.3.1.41). Catalysed by 3-oxoacyl-[acyl-carrier-protein] synthase I: AVR78_22870; 3-oxoacyl-[acyl-carrier-protein] synthase II: AVR78_14510, AVR78_17830.
3. 3-Ketoglutaryl-[acp] methyl ester <=> 3-Hydroxyglutaryl-[acp] methyl ester. 3-Ketoglutaryl-[acp] methyl ester + NADPH + H+ <=> 3-Hydroxyglutaryl-[acp] methyl ester + NADP+ (R10116, EC 1.1.1.100). Catalysed by 3-oxoacyl-[acyl-carrier protein] reductase: AVR78_09640, fabG, AVR78_19240.
4. 3-Hydroxyglutaryl-[acp] methyl ester <=> Enoylglutaryl-[acp] methyl ester. 3-Hydroxyglutaryl-[acp] methyl ester <=> Enoylglutaryl-[acp] methyl ester + H2O (R10117, EC 4.2.1.59). Catalysed by 3-hydroxyacyl-[acyl-carrier-protein] dehydratase: AVR78_09215.
5. Enoylglutaryl-[acp] methyl ester <=> Glutaryl-[acp] methyl ester. Enoylglutaryl-[acp] methyl ester + NADPH + H+ <=> Glutaryl-[acp] methyl ester + NADP+ (R10118, EC 1.3.1.10). Catalysed by enoyl-[acyl-carrier protein] reductase I: AVR78_15850.
6. Glutaryl-[acp] methyl ester <=> 3-Ketopimeloyl-[acp] methyl ester. Glutaryl-[acp] methyl ester + Malonyl-[acyl-carrier protein] <=> 3-Ketopimeloyl-[acp] methyl ester + CO2 + Acyl-carrier protein (R10119, EC 2.3.1.179, 2.3.1.41). Catalysed by 3-oxoacyl-[acyl-carrier-protein] synthase I: AVR78_22870; 3-oxoacyl-[acyl-carrier-protein] synthase II: AVR78_14510, AVR78_17830.
7. 3-Ketopimeloyl-[acp] methyl ester <=> 3-Hydroxypimeloyl-[acp] methyl ester. 3-Ketopimeloyl-[acp] methyl ester + NADPH + H+ <=> 3-Hydroxypimeloyl-[acp] methyl ester + NADP+ (R10120, EC 1.1.1.100). Catalysed by 3-oxoacyl-[acyl-carrier protein] reductase: AVR78_09640, fabG, AVR78_19240.
8. 3-Hydroxypimeloyl-[acp] methyl ester <=> Enoylpimeloyl-[acp] methyl ester. 3-Hydroxypimeloyl-[acp] methyl ester <=> Enoylpimeloyl-[acp] methyl ester + H2O (R10121, EC 4.2.1.59). Catalysed by 3-hydroxyacyl-[acyl-carrier-protein] dehydratase: AVR78_09215.
9. Enoylpimeloyl-[acp] methyl ester <=> Pimeloyl-[acyl-carrier protein] methyl ester. Enoylpimeloyl-[acp] methyl ester + NADPH + H+ <=> Pimeloyl-[acyl-carrier protein] methyl ester + NADP+ (R10122, EC 1.3.1.10). Catalysed by enoyl-[acyl-carrier protein] reductase I: AVR78_15850.
10. Pimeloyl-[acyl-carrier protein] methyl ester <=> Pimeloyl-[acyl-carrier protein]. Pimeloyl-[acyl-carrier protein] methyl ester + H2O <=> Pimeloyl-[acyl-carrier protein] + Methanol (R09725, EC 3.1.1.85). Catalysed by pimeloyl-[acyl-carrier protein] methyl ester esterase: AVR78_02760.

Riboflavin biosynthesis, plants and bacteria, GTP => riboflavin/FMN/FAD (module M00125, complete in this genome)
1. GTP <=> 2,5-Diamino-6-(5-phospho-D-ribosylamino)pyrimidin-4(3H)-one. GTP + 4 H2O <=> Formate + 2,5-Diamino-6-(5-phospho-D-ribosylamino)pyrimidin-4(3H)-one + 2 Orthophosphate (R00425, EC 3.5.4.25). Catalysed by GTP cyclohydrolase II: AVR78_15785.
2. 2,5-Diamino-6-(5-phospho-D-ribosylamino)pyrimidin-4(3H)-one <=> 5-Amino-6-(5'-phosphoribosylamino)uracil. 2,5-Diamino-6-(5-phospho-D-ribosylamino)pyrimidin-4(3H)-one + H2O <=> 5-Amino-6-(5'-phosphoribosylamino)uracil + Ammonia (R03459, EC 3.5.4.26). Catalysed by diaminohydroxyphosphoribosylaminopyrimidine deaminase / 5-amino-6-(5-phosphoribosylamino)uracil reductase: AVR78_10200.
3. 5-Amino-6-(5'-phosphoribosylamino)uracil <=> 5-Amino-6-(5'-phospho-D-ribitylamino)uracil. 5-Amino-6-(5'-phospho-D-ribitylamino)uracil + NADP+ <=> 5-Amino-6-(5'-phosphoribosylamino)uracil + NADPH + H+ (R03458, EC 1.1.1.193). Catalysed by diaminohydroxyphosphoribosylaminopyrimidine deaminase / 5-amino-6-(5-phosphoribosylamino)uracil reductase: AVR78_10200.
4. 5-Amino-6-(5'-phospho-D-ribitylamino)uracil <=> 5-Amino-6-(1-D-ribitylamino)uracil. 5-Amino-6-(5'-phospho-D-ribitylamino)uracil + H2O <=> 5-Amino-6-(1-D-ribitylamino)uracil + Orthophosphate (R07280, EC 3.1.3.104). Catalysed by FMN hydrolase / 5-amino-6-(5-phospho-D-ribitylamino)uracil phosphatase: AVR78_13105; FMN hydrolase / 5-amino-6-(5-phospho-D-ribitylamino)uracil phosphatase: AVR78_05405.
5. New starting compound: D-Ribulose 5-phosphate <=> L-3,4-Dihydroxybutan-2-one 4-phosphate. D-Ribulose 5-phosphate <=> L-3,4-Dihydroxybutan-2-one 4-phosphate + Formate (R07281, EC 4.1.99.12). Catalysed by 3,4-dihydroxy 2-butanone 4-phosphate synthase: AVR78_01120.
6. 5-Amino-6-(1-D-ribitylamino)uracil + L-3,4-Dihydroxybutan-2-one 4-phosphate <=> 6,7-Dimethyl-8-(D-ribityl)lumazine. 5-Amino-6-(1-D-ribitylamino)uracil + L-3,4-Dihydroxybutan-2-one 4-phosphate <=> 6,7-Dimethyl-8-(D-ribityl)lumazine + 2 H2O + Orthophosphate (R04457, EC 2.5.1.78). Catalysed by 6,7-dimethyl-8-ribityllumazine synthase: AVR78_10205.
7. 6,7-Dimethyl-8-(D-ribityl)lumazine <=> Riboflavin. 2 6,7-Dimethyl-8-(D-ribityl)lumazine <=> Riboflavin + 5-Amino-6-(1-D-ribitylamino)uracil (R00066, EC 2.5.1.9). Catalysed by riboflavin synthase: AVR78_19055.
8. Riboflavin <=> FMN. ATP + Riboflavin <=> ADP + FMN (R00549, EC 2.7.1.26). Catalysed by riboflavin kinase / FMN adenylyltransferase: AVR78_08290.
9. FMN <=> FAD. ATP + FMN <=> Diphosphate + FAD (R00161, EC 2.7.7.2). Catalysed by riboflavin kinase / FMN adenylyltransferase: AVR78_08290.

Menaquinone biosynthesis, chorismate (+ polyprenyl-PP) => menaquinol (module M00116, complete in this genome)
1. Chorismate <=> Isochorismate (R01717, EC 5.4.4.2). Catalysed by isochorismate synthase: AVR78_11720; menaquinone-specific isochorismate synthase: AVR78_22610.
2. Isochorismate <=> 2-Succinyl-5-enolpyruvyl-6-hydroxy-3-cyclohexene-1-carboxylate. Isochorismate + 2-Oxoglutarate <=> 2-Succinyl-5-enolpyruvyl-6-hydroxy-3-cyclohexene-1-carboxylate + CO2 (R08165, EC 2.2.1.9). Catalysed by 2-succinyl-5-enolpyruvyl-6-hydroxy-3-cyclohexene-1-carboxylate synthase: AVR78_22605.
3. 2-Succinyl-5-enolpyruvyl-6-hydroxy-3-cyclohexene-1-carboxylate <=> (1R,6R)-6-Hydroxy-2-succinylcyclohexa-2,4-diene-1-carboxylate. 2-Succinyl-5-enolpyruvyl-6-hydroxy-3-cyclohexene-1-carboxylate <=> (1R,6R)-6-Hydroxy-2-succinylcyclohexa-2,4-diene-1-carboxylate + Pyruvate (R08166, EC 4.2.99.20). Catalysed by 2-succinyl-6-hydroxy-2,4-cyclohexadiene-1-carboxylate synthase: AVR78_22600.
4. (1R,6R)-6-Hydroxy-2-succinylcyclohexa-2,4-diene-1-carboxylate <=> 2-Succinylbenzoate. 2-Succinylbenzoate + H2O <=> (1R,6R)-6-Hydroxy-2-succinylcyclohexa-2,4-diene-1-carboxylate (R04031, EC 4.2.1.113). Catalysed by o-succinylbenzoate synthase: AVR78_22590.
5. 2-Succinylbenzoate <=> 2-Succinylbenzoyl-CoA. ATP + 2-Succinylbenzoate + CoA <=> AMP + Diphosphate + 2-Succinylbenzoyl-CoA (R04030, EC 6.2.1.26). Catalysed by o-succinylbenzoate---CoA ligase: AVR78_22585.
6. 2-Succinylbenzoyl-CoA <=> 1,4-Dihydroxy-2-naphthoyl-CoA. 2-Succinylbenzoyl-CoA <=> 1,4-Dihydroxy-2-naphthoyl-CoA + H2O (R07263, EC 4.1.3.36). Catalysed by naphthoate synthase: AVR78_22595.
7. 1,4-Dihydroxy-2-naphthoyl-CoA <=> 1,4-Dihydroxy-2-naphthoate. 1,4-Dihydroxy-2-naphthoyl-CoA + H2O <=> 1,4-Dihydroxy-2-naphthoate + CoA (R07262, EC 3.1.2.28). Catalysed by 1,4-dihydroxy-2-naphthoyl-CoA hydrolase: AVR78_19880.
8. 1,4-Dihydroxy-2-naphthoate + all-trans-Polyprenyl diphosphate <=> Demethylmenaquinol. all-trans-Polyprenyl diphosphate + 1,4-Dihydroxy-2-naphthoate <=> Demethylmenaquinol + Diphosphate + CO2 (R10757, EC 2.5.1.74). Catalysed by 1,4-dihydroxy-2-naphthoate polyprenyltransferase: AVR78_04980.
9. Demethylmenaquinol <=> Menaquinol. Demethylmenaquinol + S-Adenosyl-L-methionine <=> Menaquinol + S-Adenosyl-L-homocysteine (R09736, EC 2.1.1.163). Catalysed by demethylmenaquinone methyltransferase / 2-methoxy-6-polyprenyl-1,4-benzoquinol methylase: AVR78_05500.

Ubiquinone biosynthesis, prokaryotes, chorismate (+ polyprenyl-PP) => ubiquinol (module M00117, complete in this genome)
1. Chorismate <=> 4-Hydroxybenzoate. 4-Hydroxybenzoate + Pyruvate <=> Chorismate (R01302, EC 4.1.3.40). Catalysed by chorismate lyase: AVR78_06000.
2. 4-Hydroxybenzoate + all-trans-Polyprenyl diphosphate <=> 4-Hydroxy-3-polyprenylbenzoate. all-trans-Polyprenyl diphosphate + 4-Hydroxybenzoate <=> 4-Hydroxy-3-polyprenylbenzoate + Diphosphate (R05000, EC 2.5.1.39). Catalysed by 4-hydroxybenzoate polyprenyltransferase: AVR78_06005.
3. 4-Hydroxy-3-polyprenylbenzoate <=> 2-Polyprenylphenol. 2-Polyprenylphenol + CO2 <=> 4-Hydroxy-3-polyprenylbenzoate (R04985, EC 4.1.1.98). Catalysed by 4-hydroxy-3-polyprenylbenzoate decarboxylase: AVR78_05545; flavin prenyltransferase: AVR78_22810, AVR78_25290.
4. 2-Polyprenylphenol <=> 2-Polyprenyl-6-hydroxyphenol. 2-Polyprenylphenol + NADPH + H+ + Oxygen <=> 2-Polyprenyl-6-hydroxyphenol + NADP+ + H2O (R08768, EC 1.14.13.240). Catalysed by 2-polyprenylphenol 6-hydroxylase: AVR78_00565.
5. 2-Polyprenyl-6-hydroxyphenol <=> 2-Polyprenyl-6-methoxyphenol. 2-Polyprenyl-6-hydroxyphenol + S-Adenosyl-L-methionine <=> 2-Polyprenyl-6-methoxyphenol + S-Adenosyl-L-homocysteine (R08769, EC 2.1.1.222). Catalysed by 2-polyprenyl-6-hydroxyphenyl methylase / 3-demethylubiquinone-9 3-methyltransferase: AVR78_22475.
6. 2-Polyprenyl-6-methoxyphenol <=> 2-Methoxy-6-all-trans-polyprenyl-1,4-benzoquinol. 2-Polyprenyl-6-methoxyphenol + Oxygen <=> 2-Methoxy-6-all-trans-polyprenyl-1,4-benzoquinol + H2O (R12658, EC 1.14.13.-). Catalysed by 2-octaprenyl-6-methoxyphenol hydroxylase: AVR78_00570.
7. 2-Methoxy-6-all-trans-polyprenyl-1,4-benzoquinol <=> 5-Methoxy-2-methyl-3-(all-trans-polyprenyl)benzene-1,4-diol. S-Adenosyl-L-methionine + 2-Methoxy-6-all-trans-polyprenyl-1,4-benzoquinol <=> S-Adenosyl-L-homocysteine + 5-Methoxy-2-methyl-3-(all-trans-polyprenyl)benzene-1,4-diol (R09737, EC 2.1.1.201). Catalysed by demethylmenaquinone methyltransferase / 2-methoxy-6-polyprenyl-1,4-benzoquinol methylase: AVR78_05500.
8. 5-Methoxy-2-methyl-3-(all-trans-polyprenyl)benzene-1,4-diol <=> 3-Demethylubiquinol. 5-Methoxy-2-methyl-3-(all-trans-polyprenyl)benzene-1,4-diol + Reduced acceptor + Oxygen <=> 3-Demethylubiquinol + Acceptor + H2O (R12067, EC 1.14.99.60). Catalysed by 3-demethoxyubiquinol 3-hydroxylase: ubiF (AVR78_12115).
9. 3-Demethylubiquinol <=> Ubiquinol. S-Adenosyl-L-methionine + 3-Demethylubiquinol <=> S-Adenosyl-L-homocysteine + Ubiquinol (R12657, EC 2.1.1.64). Catalysed by 2-polyprenyl-6-hydroxyphenyl methylase / 3-demethylubiquinone-9 3-methyltransferase: AVR78_22475.

C5 isoprenoid biosynthesis, non-mevalonate pathway (module M00096, complete in this genome)
1. D-Glyceraldehyde 3-phosphate + Pyruvate <=> 1-Deoxy-D-xylulose 5-phosphate. Pyruvate + D-Glyceraldehyde 3-phosphate <=> 1-Deoxy-D-xylulose 5-phosphate + CO2 (R05636, EC 2.2.1.7). Catalysed by 1-deoxy-D-xylulose-5-phosphate synthase: AVR78_10230.
2. 1-Deoxy-D-xylulose 5-phosphate <=> 2-C-Methyl-D-erythritol 4-phosphate. 2-C-Methyl-D-erythritol 4-phosphate + NADP+ <=> 1-Deoxy-D-xylulose 5-phosphate + NADPH + H+ (R05688, EC 1.1.1.267). Catalysed by 1-deoxy-D-xylulose-5-phosphate reductoisomerase: AVR78_09180.
3. 2-C-Methyl-D-erythritol 4-phosphate <=> 4-(Cytidine 5'-diphospho)-2-C-methyl-D-erythritol. 2-C-Methyl-D-erythritol 4-phosphate + CTP <=> 4-(Cytidine 5'-diphospho)-2-C-methyl-D-erythritol + Diphosphate (R05633, EC 2.7.7.60). Catalysed by 2-C-methyl-D-erythritol 4-phosphate cytidylyltransferase: AVR78_25345.
4. 4-(Cytidine 5'-diphospho)-2-C-methyl-D-erythritol <=> 2-Phospho-4-(cytidine 5'-diphospho)-2-C-methyl-D-erythritol. 4-(Cytidine 5'-diphospho)-2-C-methyl-D-erythritol + ATP <=> 2-Phospho-4-(cytidine 5'-diphospho)-2-C-methyl-D-erythritol + ADP (R05634, EC 2.7.1.148). Catalysed by 4-diphosphocytidyl-2-C-methyl-D-erythritol kinase: AVR78_20325.
5. 2-Phospho-4-(cytidine 5'-diphospho)-2-C-methyl-D-erythritol <=> 2-C-Methyl-D-erythritol 2,4-cyclodiphosphate. 2-Phospho-4-(cytidine 5'-diphospho)-2-C-methyl-D-erythritol <=> 2-C-Methyl-D-erythritol 2,4-cyclodiphosphate + CMP (R05637, EC 4.6.1.12). Catalysed by 2-C-methyl-D-erythritol 2,4-cyclodiphosphate synthase: AVR78_25340.
6. 2-C-Methyl-D-erythritol 2,4-cyclodiphosphate <=> 1-Hydroxy-2-methyl-2-butenyl 4-diphosphate. 2-C-Methyl-D-erythritol 2,4-cyclodiphosphate + 2 Reduced ferredoxin <=> 1-Hydroxy-2-methyl-2-butenyl 4-diphosphate + H2O + 2 Oxidized ferredoxin (R08689, EC 1.17.7.1). Catalysed by (E)-4-hydroxy-3-methylbut-2-enyl-diphosphate synthase: AVR78_23820. Alternatively: 1-Hydroxy-2-methyl-2-butenyl 4-diphosphate + H2O + Oxidized flavodoxin <=> 2-C-Methyl-D-erythritol 2,4-cyclodiphosphate + Reduced flavodoxin (R10859, EC 1.17.7.3). Catalysed by (E)-4-hydroxy-3-methylbut-2-enyl-diphosphate synthase: AVR78_23820.
7. 1-Hydroxy-2-methyl-2-butenyl 4-diphosphate <=> Isopentenyl diphosphate. 1-Hydroxy-2-methyl-2-butenyl 4-diphosphate + 2 Reduced ferredoxin + 2 H+ <=> Isopentenyl diphosphate + 2 Oxidized ferredoxin + H2O (R05884, EC 1.17.7.4). Catalysed by 4-hydroxy-3-methylbut-2-en-1-yl diphosphate reductase: AVR78_08310.
8. Isopentenyl diphosphate <=> Dimethylallyl diphosphate (R01123, EC 5.3.3.2). Catalysed by isopentenyl-diphosphate Delta-isomerase: AVR78_00455.

Phenylacetate degradation, phenylaxetate => acetyl-CoA/succinyl-CoA (module M00878, complete in this genome)
1. Phenylacetic acid <=> Phenylacetyl-CoA. ATP + Phenylacetic acid + CoA <=> AMP + Diphosphate + Phenylacetyl-CoA (R02539, EC 6.2.1.30). Catalysed by phenylacetate-CoA ligase: AVR78_16445.
2. Phenylacetyl-CoA <=> 2-(1,2-Epoxy-1,2-dihydrophenyl)acetyl-CoA. Phenylacetyl-CoA + Oxygen + NADPH + H+ <=> 2-(1,2-Epoxy-1,2-dihydrophenyl)acetyl-CoA + H2O + NADP+ (R09838, EC 1.14.13.149). Catalysed by ring-1,2-phenylacetyl-CoA epoxidase subunit PaaA: AVR78_16395; ring-1,2-phenylacetyl-CoA epoxidase subunit PaaB: AVR78_16400; ring-1,2-phenylacetyl-CoA epoxidase subunit PaaC: AVR78_16405; ring-1,2-phenylacetyl-CoA epoxidase subunit PaaD: AVR78_16410; ring-1,2-phenylacetyl-CoA epoxidase subunit PaaE: AVR78_16415.
3. 2-(1,2-Epoxy-1,2-dihydrophenyl)acetyl-CoA <=> 2-Oxepin-2(3H)-ylideneacetyl-CoA (R09837, EC 5.3.3.18). Catalysed by 2-(1,2-epoxy-1,2-dihydrophenyl)acetyl-CoA isomerase: AVR78_16425.
4. 2-Oxepin-2(3H)-ylideneacetyl-CoA <=> 3-Oxo-5,6-dehydrosuberyl-CoA semialdehyde. 2-Oxepin-2(3H)-ylideneacetyl-CoA + H2O <=> 3-Oxo-5,6-dehydrosuberyl-CoA semialdehyde (R09836, EC 3.3.2.12). Catalysed by oxepin-CoA hydrolase / 3-oxo-5,6-dehydrosuberyl-CoA semialdehyde dehydrogenase: AVR78_16390.
5. 3-Oxo-5,6-dehydrosuberyl-CoA semialdehyde <=> 3-Oxo-5,6-dehydrosuberyl-CoA. 3-Oxo-5,6-dehydrosuberyl-CoA semialdehyde + NADP+ + H2O <=> 3-Oxo-5,6-dehydrosuberyl-CoA + NADPH + H+ (R09820, EC 1.2.1.91). Catalysed by oxepin-CoA hydrolase / 3-oxo-5,6-dehydrosuberyl-CoA semialdehyde dehydrogenase: AVR78_16390.
6. 3-Oxo-5,6-dehydrosuberyl-CoA <=> 5-Carboxy-2-pentenoyl-CoA. 3-Oxo-5,6-dehydrosuberyl-CoA + CoA <=> 5-Carboxy-2-pentenoyl-CoA + Acetyl-CoA (R09839, EC 2.3.1.223). Catalysed by 3-oxo-5,6-didehydrosuberyl-CoA/3-oxoadipyl-CoA thiolase: AVR78_16440; 2-(1,2-epoxy-1,2-dihydrophenyl)acetyl-CoA isomerase: AVR78_16425.
7. 5-Carboxy-2-pentenoyl-CoA <=> (3S)-3-Hydroxyadipyl-CoA. 5-Carboxy-2-pentenoyl-CoA + H2O <=> (3S)-3-Hydroxyadipyl-CoA (R06942, EC 4.2.1.17). Catalysed by enoyl-CoA hydratase: AVR78_16420; 3-hydroxyacyl-CoA dehydrogenase / enoyl-CoA hydratase / 3-hydroxybutyryl-CoA epimerase: AVR78_22920; 3-hydroxyacyl-CoA dehydrogenase / enoyl-CoA hydratase / 3-hydroxybutyryl-CoA epimerase / enoyl-CoA isomerase: AVR78_05560.
8. (3S)-3-Hydroxyadipyl-CoA <=> 3-Oxoadipyl-CoA. (3S)-3-Hydroxyadipyl-CoA + NAD+ <=> 3-Oxoadipyl-CoA + NADH + H+ (R06941, EC 1.1.1.157, 1.1.1.35). Catalysed by 3-hydroxybutyryl-CoA dehydrogenase: AVR78_16430, AVR78_19385; 3-hydroxyacyl-CoA dehydrogenase / enoyl-CoA hydratase / 3-hydroxybutyryl-CoA epimerase: AVR78_22920; 3-hydroxyacyl-CoA dehydrogenase / enoyl-CoA hydratase / 3-hydroxybutyryl-CoA epimerase / enoyl-CoA isomerase: AVR78_05560.
9. 3-Oxoadipyl-CoA <=> Succinyl-CoA. Succinyl-CoA + Acetyl-CoA <=> CoA + 3-Oxoadipyl-CoA (R00829, EC 2.3.1.16, 2.3.1.174). Catalysed by acetyl-CoA acyltransferase: fadA, fadI; 3-oxo-5,6-didehydrosuberyl-CoA/3-oxoadipyl-CoA thiolase: AVR78_16440.

Thiamine biosynthesis, prokaryotes, AIR (+ DXP/tyrosine) => TMP/TPP (module M00127, complete in this genome)
1. Sulfur-carrier protein <=> Adenylyl-[sulfur-carrier protein]. Sulfur-carrier protein + ATP <=> Adenylyl-[sulfur-carrier protein] + Diphosphate (R07459, EC 2.7.7.73). Catalysed by sulfur carrier protein ThiS adenylyltransferase: AVR78_05730.
2. Adenylyl-[sulfur-carrier protein] <=> Thiocarboxy-[sulfur-carrier protein]. [Enzyme]-S-sulfanylcysteine + Adenylyl-[sulfur-carrier protein] + Reduced acceptor <=> AMP + Thiocarboxy-[sulfur-carrier protein] + [Enzyme]-cysteine + Acceptor (R07461, EC 2.8.1.4). Catalysed by tRNA uracil 4-sulfurtransferase: AVR78_10245.
3. New starting compound: L-Tyrosine <=> Iminoglycine. L-Tyrosine + S-Adenosyl-L-methionine + Reduced acceptor <=> Iminoglycine + 4-Cresol + 5'-Deoxyadenosine + L-Methionine + Acceptor (R10246, EC 4.1.99.19). Catalysed by 2-iminoacetate synthase: AVR78_05715.
4. 1-Deoxy-D-xylulose 5-phosphate + Iminoglycine + Thiocarboxy-[sulfur-carrier protein] <=> 2-[(2R,5Z)-2-Carboxy-4-methylthiazol-5(2H)-ylidene]ethyl phosphate. 1-Deoxy-D-xylulose 5-phosphate + Iminoglycine + Thiocarboxy-[sulfur-carrier protein] <=> 2-[(2R,5Z)-2-Carboxy-4-methylthiazol-5(2H)-ylidene]ethyl phosphate + Sulfur-carrier protein + 2 H2O (R10247, EC 2.8.1.10). Catalysed by thiazole synthase: AVR78_05720.
5. 2-[(2R,5Z)-2-Carboxy-4-methylthiazol-5(2H)-ylidene]ethyl phosphate <=> 2-(2-Carboxy-4-methylthiazol-5-yl)ethyl phosphate. Reaction R09977. No gene is listed for this step.
6. New starting compound: Aminoimidazole ribotide <=> 4-Amino-2-methyl-5-(phosphooxymethyl)pyrimidine. Aminoimidazole ribotide + S-Adenosyl-L-methionine <=> 4-Amino-2-methyl-5-(phosphooxymethyl)pyrimidine + 5'-Deoxyadenosine + L-Methionine + Formate + CO (R03472, EC 4.1.99.17). Catalysed by phosphomethylpyrimidine synthase: AVR78_05740.
7. 4-Amino-2-methyl-5-(phosphooxymethyl)pyrimidine <=> 4-Amino-5-hydroxymethyl-2-methylpyrimidine diphosphate. ATP + 4-Amino-2-methyl-5-(phosphooxymethyl)pyrimidine <=> ADP + 4-Amino-5-hydroxymethyl-2-methylpyrimidine diphosphate (R04509, EC 2.7.4.7). Catalysed by hydroxymethylpyrimidine/phosphomethylpyrimidine kinase: AVR78_21985.
8. 4-Amino-5-hydroxymethyl-2-methylpyrimidine diphosphate + 2-(2-Carboxy-4-methylthiazol-5-yl)ethyl phosphate <=> Thiamin monophosphate. 4-Amino-5-hydroxymethyl-2-methylpyrimidine diphosphate + 2-(2-Carboxy-4-methylthiazol-5-yl)ethyl phosphate <=> Thiamin monophosphate + Diphosphate + CO2 (R10712, EC 2.5.1.3). Catalysed by thiamine-phosphate pyrophosphorylase: AVR78_05735.
9. Thiamin monophosphate <=> Thiamin diphosphate. ATP + Thiamin monophosphate <=> ADP + Thiamin diphosphate (R00617, EC 2.7.4.16). Catalysed by thiamine-monophosphate kinase: AVR78_10215.

Deoxyribonucleotide biosynthesis, ADP/GDP/CDP/UDP => dATP/dGTP/dCTP/dUTP (module M00053, complete in this genome)
1. ADP <=> dADP. dADP + Thioredoxin disulfide + H2O <=> Thioredoxin + ADP (R02017, EC 1.17.4.1). Catalysed by ribonucleoside-diphosphate reductase alpha chain: AVR78_22480, AVR78_24805; ribonucleoside-diphosphate reductase beta chain: AVR78_22485, AVR78_24810.
2. dADP <=> dATP. ATP + dADP <=> ADP + dATP (R01137, EC 2.7.4.6). Catalysed by nucleoside-diphosphate kinase: AVR78_23835.
3. New starting compound: GDP <=> dGDP. dGDP + Thioredoxin disulfide + H2O <=> GDP + Thioredoxin (R02019, EC 1.17.4.1). Catalysed by ribonucleoside-diphosphate reductase alpha chain: AVR78_22480, AVR78_24805; ribonucleoside-diphosphate reductase beta chain: AVR78_22485, AVR78_24810.
4. dGDP <=> dGTP. ATP + dGDP <=> ADP + dGTP (R01857, EC 2.7.4.6). Catalysed by nucleoside-diphosphate kinase: AVR78_23835.
5. New starting compound: CDP <=> dCDP. dCDP + Thioredoxin disulfide + H2O <=> Thioredoxin + CDP (R02024, EC 1.17.4.1). Catalysed by ribonucleoside-diphosphate reductase alpha chain: AVR78_22480, AVR78_24805; ribonucleoside-diphosphate reductase beta chain: AVR78_22485, AVR78_24810.
6. dCDP <=> dCTP. ATP + dCDP <=> ADP + dCTP (R02326, EC 2.7.4.6). Catalysed by nucleoside-diphosphate kinase: AVR78_23835.
7. New starting compound: UDP <=> dUDP. dUDP + Thioredoxin disulfide + H2O <=> Thioredoxin + UDP (R02018, EC 1.17.4.1). Catalysed by ribonucleoside-diphosphate reductase alpha chain: AVR78_22480, AVR78_24805; ribonucleoside-diphosphate reductase beta chain: AVR78_22485, AVR78_24810.
8. dUDP <=> dUTP. ATP + dUDP <=> ADP + dUTP (R02331, EC 2.7.4.6). Catalysed by nucleoside-diphosphate kinase: AVR78_23835.

Gluconeogenesis, oxaloacetate => fructose-6P (module M00003, complete in this genome)
1. Oxaloacetate <=> Phosphoenolpyruvate. ATP + Oxaloacetate <=> ADP + Phosphoenolpyruvate + CO2 (R00341, EC 4.1.1.49). Catalysed by phosphoenolpyruvate carboxykinase (ATP): AVR78_02715, AVR78_20420.
2. Phosphoenolpyruvate <=> 2-Phospho-D-glycerate. Reaction R00658 (AVR78_25415), as in step 9 of module M00001.
3. 2-Phospho-D-glycerate <=> 3-Phospho-D-glycerate. Reaction R01518 (gpmA, AVR78_03695, AVR78_08165), as in step 8 of module M00001.
4. 3-Phospho-D-glycerate <=> 3-Phospho-D-glyceroyl phosphate. Reaction R01512 (AVR78_00645), as in step 7 of module M00001.
5. 3-Phospho-D-glyceroyl phosphate <=> D-Glyceraldehyde 3-phosphate. Reaction R01061 (AVR78_15365, AVR78_16605), as in step 6 of module M00001.
6. D-Glyceraldehyde 3-phosphate <=> Glycerone phosphate. Reaction R01015 (AVR78_03905), as in step 5 of module M00001.
7. Glycerone phosphate + D-Glyceraldehyde 3-phosphate <=> D-Fructose 1,6-bisphosphate. Reaction R01068 (AVR78_00640, AVR78_04825, AVR78_10105, AVR78_21980), as in step 4 of module M00001.
8. D-Fructose 1,6-bisphosphate <=> D-Fructose 6-phosphate. D-Fructose 1,6-bisphosphate + H2O <=> D-Fructose 6-phosphate + Orthophosphate (R00762, EC 3.1.3.11). Catalysed by fructose-1,6-bisphosphatase II: AVR78_03885; fructose-1,6-bisphosphatase I: AVR78_07040.

Benzoate degradation, benzoate => catechol / methylbenzoate => methylcatechol (module M00551, complete in this genome)
1. Benzoate <=> (1R,6S)-1,6-Dihydroxycyclohexa-2,4-diene-1-carboxylate. Benzoate + NADH + H+ + Oxygen <=> (1R,6S)-1,6-Dihydroxycyclohexa-2,4-diene-1-carboxylate + NAD+ (R05621, EC 1.14.12.10). Catalysed by benzoate/toluate 1,2-dioxygenase subunit alpha: AVR78_18395; benzoate/toluate 1,2-dioxygenase subunit beta: AVR78_18390; benzoate/toluate 1,2-dioxygenase reductase component: AVR78_18385.
2. (1R,6S)-1,6-Dihydroxycyclohexa-2,4-diene-1-carboxylate <=> Catechol. (1R,6S)-1,6-Dihydroxycyclohexa-2,4-diene-1-carboxylate + NAD+ <=> Catechol + NADH + CO2 + H+ (R00813, EC 1.3.1.25). Catalysed by dihydroxycyclohexadiene carboxylate dehydrogenase: benD (AVR78_18380).
3. New starting compound: Toluate <=> cis-1,2-Dihydroxy-4-methylcyclohexa-3,5-diene-1-carboxylate. Toluate + Oxygen + NADH + H+ <=> cis-1,2-Dihydroxy-4-methylcyclohexa-3,5-diene-1-carboxylate + NAD+ (R05290, EC 1.14.12.-). Catalysed by benzoate/toluate 1,2-dioxygenase subunit alpha: AVR78_18395; benzoate/toluate 1,2-dioxygenase subunit beta: AVR78_18390; benzoate/toluate 1,2-dioxygenase reductase component: AVR78_18385.
4. cis-1,2-Dihydroxy-4-methylcyclohexa-3,5-diene-1-carboxylate <=> 4-Methylcatechol. cis-1,2-Dihydroxy-4-methylcyclohexa-3,5-diene-1-carboxylate + NAD+ <=> 4-Methylcatechol + CO2 + NADH + H+ (R05292, EC 1.3.1.67). Catalysed by dihydroxycyclohexadiene carboxylate dehydrogenase: benD.
5. New starting compound: o-Toluate <=> 1,2-Dihydroxy-6-methylcyclohexa-3,5-dienecarboxylate. o-Toluate + Oxygen + NADH + H+ <=> 1,2-Dihydroxy-6-methylcyclohexa-3,5-dienecarboxylate + NAD+ (R05428, EC 1.14.12.-). Catalysed by benzoate/toluate 1,2-dioxygenase subunit alpha: AVR78_18395; benzoate/toluate 1,2-dioxygenase subunit beta: AVR78_18390; benzoate/toluate 1,2-dioxygenase reductase component: AVR78_18385.
6. 1,2-Dihydroxy-6-methylcyclohexa-3,5-dienecarboxylate <=> 2,3-Dihydroxytoluene. 1,2-Dihydroxy-6-methylcyclohexa-3,5-dienecarboxylate + NAD+ <=> 2,3-Dihydroxytoluene + NADH + CO2 + H+ (R05314, EC 1.3.1.68). Catalysed by dihydroxycyclohexadiene carboxylate dehydrogenase: benD.
7. New starting compound: m-Methylbenzoate <=> 1,6-Dihydroxy-5-methylcyclohexa-2,4-dienecarboxylate. m-Methylbenzoate + NADH + Oxygen + H+ <=> 1,6-Dihydroxy-5-methylcyclohexa-2,4-dienecarboxylate + NAD+ (R05665, EC 1.14.12.-). Catalysed by benzoate/toluate 1,2-dioxygenase subunit alpha: AVR78_18395; benzoate/toluate 1,2-dioxygenase subunit beta: AVR78_18390; benzoate/toluate 1,2-dioxygenase reductase component: AVR78_18385.
8. 1,6-Dihydroxy-5-methylcyclohexa-2,4-dienecarboxylate <=> 2,3-Dihydroxytoluene. 1,6-Dihydroxy-5-methylcyclohexa-2,4-dienecarboxylate + NAD+ <=> 2,3-Dihydroxytoluene + CO2 + NADH + H+ (R05309, EC 1.3.1.-). Catalysed by dihydroxycyclohexadiene carboxylate dehydrogenase: benD.

Siroheme biosynthesis, glutamyl-tRNA => siroheme (module M00846, complete in this genome)
1. L-Glutamyl-tRNA(Glu) <=> (S)-4-Amino-5-oxopentanoate. Reaction R04109 (AVR78_20315), as in step 2 of module M00121.
2. (S)-4-Amino-5-oxopentanoate <=> 5-Aminolevulinate. Reaction R02272 (AVR78_09095), as in step 3 of module M00121.
3. 5-Aminolevulinate <=> Porphobilinogen. Reaction R00036 (AVR78_09940), as in step 4 of module M00121.
4. Porphobilinogen <=> Hydroxymethylbilane. Reaction R00084 (AVR78_05365), as in step 5 of module M00121.
5. Hydroxymethylbilane <=> Uroporphyrinogen III. Reaction R03165 (AVR78_05360), as in step 6 of module M00121.
6. Uroporphyrinogen III <=> Precorrin 2. 2 S-Adenosyl-L-methionine + Uroporphyrinogen III <=> 2 S-Adenosyl-L-homocysteine + Precorrin 2 (R03194, EC 2.1.1.107). Catalysed by uroporphyrin-III C-methyltransferase / precorrin-2 dehydrogenase / sirohydrochlorin ferrochelatase: AVR78_02615, AVR78_25375; uroporphyrin-III C-methyltransferase: AVR78_05355.
7. Precorrin 2 <=> Sirohydrochlorin. Precorrin 2 + NAD+ <=> Sirohydrochlorin + NADH + H+ (R03947, EC 1.3.1.76). Catalysed by uroporphyrin-III C-methyltransferase / precorrin-2 dehydrogenase / sirohydrochlorin ferrochelatase: AVR78_02615, AVR78_25375.
8. Sirohydrochlorin <=> Siroheme. Siroheme + 2 H+ <=> Fe2+ + Sirohydrochlorin (R02864, EC 4.99.1.4). Catalysed by uroporphyrin-III C-methyltransferase / precorrin-2 dehydrogenase / sirohydrochlorin ferrochelatase: AVR78_02615, AVR78_25375.

Ubiquinone biosynthesis, O2-independent, prokaryotes, chorismate (+ polyprenyl-PP) => ubiquinol (module M00989, complete in this genome)
1. Chorismate <=> 4-Hydroxybenzoate. Reaction R01302 (AVR78_06000), as in step 1 of module M00117.
2. 4-Hydroxybenzoate + all-trans-Polyprenyl diphosphate <=> 4-Hydroxy-3-polyprenylbenzoate. Reaction R05000 (AVR78_06005), as in step 2 of module M00117.
3. 4-Hydroxy-3-polyprenylbenzoate <=> 2-Polyprenylphenol. Reaction R04985 (AVR78_05545, AVR78_22810, AVR78_25290), as in step 3 of module M00117.
4. 2-Polyprenylphenol <=> 2-Polyprenyl-6-hydroxyphenol. 2-Polyprenylphenol + Prephenate + Acceptor <=> 2-Polyprenyl-6-hydroxyphenol + Phenylpyruvate + CO2 + Reduced acceptor (R13439, EC 1.97.1.15). Catalysed by 2-(all-trans-polyprenyl)phenol 6-hydroxylase (prephenate) UbiU: AVR78_01675; 2-(all-trans-polyprenyl)phenol 6-hydroxylase (prephenate) UbiV: AVR78_01680.
5. 2-Polyprenyl-6-hydroxyphenol <=> 2-Polyprenyl-6-methoxyphenol. Reaction R08769 (AVR78_22475), as in step 5 of module M00117.
6. 2-Polyprenyl-6-methoxyphenol <=> 2-Methoxy-6-all-trans-polyprenyl-1,4-benzoquinol. 2-Polyprenyl-6-methoxyphenol + Prephenate + Acceptor <=> 2-Methoxy-6-all-trans-polyprenyl-1,4-benzoquinol + Phenylpyruvate + CO2 + Reduced acceptor (R13440, EC 1.97.1.15). Catalysed by 2-(all-trans-polyprenyl)phenol 6-hydroxylase (prephenate) UbiU: AVR78_01675; 2-(all-trans-polyprenyl)phenol 6-hydroxylase (prephenate) UbiV: AVR78_01680.
7. 2-Methoxy-6-all-trans-polyprenyl-1,4-benzoquinol <=> 5-Methoxy-2-methyl-3-(all-trans-polyprenyl)benzene-1,4-diol. Reaction R09737 (AVR78_05500), as in step 7 of module M00117.
8. 5-Methoxy-2-methyl-3-(all-trans-polyprenyl)benzene-1,4-diol <=> 3-Demethylubiquinol. 5-Methoxy-2-methyl-3-(all-trans-polyprenyl)benzene-1,4-diol + Prephenate + Acceptor <=> 3-Demethylubiquinol + Phenylpyruvate + CO2 + Reduced acceptor (R13441, EC 1.97.1.15). Catalysed by 2-(all-trans-polyprenyl)phenol 6-hydroxylase (prephenate) UbiU: AVR78_01675; 2-(all-trans-polyprenyl)phenol 6-hydroxylase (prephenate) UbiV: AVR78_01680.
9. 3-Demethylubiquinol <=> Ubiquinol. Reaction R12657 (AVR78_22475), as in step 9 of module M00117.
